Glycerophospholipid metabolism in Escherichia coli SE11 (part 1 of 2)
Subsystem of AGORA2 Escherichia coli SE11, a genome-scale metabolic model of Escherichia coli SE11, version 2.01. It holds 232 reactions and 30 genes.

1. 14-methyl-hexa-decanoyl-ACP[acyl-carrier-protein] transferase (AIHPDCOATA), EC 2.3.1.180
   14-methyl-hexa-decanoyl-ACP + CoA <=> acyl carrier protein + fa12coa,Anteiso-C17:0 CoA Anteisoheptadecanoyl-CoA  (cytosol)
   Genes: 6666666.59080.peg.1304
   MetaNetX MNXR53361

2. 2-methylbutanoyl-CoA[acyl-carrier-protein] transferase (2MBCOATA), EC 2.3.1.180
   2-methylbutanoyl-CoA(4-) + acyl carrier protein <=> 2-methylbutanoyl-ACP,2-methylbutyryl-ACP + CoA  (cytosol)
   Genes: 6666666.59080.peg.1304
   MetaNetX MNXR53357

3. 12-methyl-tetra-decanoyl-ACP[acyl-carrier-protein] transferase (AIPDCOATA), EC 2.3.1.180
   12-methyl-tetra-decanoyl-ACP + CoA <=> acyl carrier protein + fa4coa,Anteiso-C15:0 CoA Anteisopentadecanoyl-CoA  (cytosol)
   Genes: 6666666.59080.peg.1304
   MetaNetX MNXR53360

4. 2-methylpropionyl-CoA[acyl-carrier-protein] transferase (IBCOATA), EC 2.3.1.180
   acyl carrier protein + isobutyryl-CoA(4-) <=> 2-methylpropionyl-ACP,isobutyryl-ACP + CoA  (cytosol)
   Genes: 6666666.59080.peg.1304
   MetaNetX MNXR53359

5. 14-methyl-pentadecanoyl-ACP[acyl-carrier-protein] transferase (IHDCOATA), EC 2.3.1.180
   14-methyl-pentadecanoyl-ACP + CoA <=> acyl carrier protein + fa6coa,Iso-C16:0 CoA Isohexadecanoyl-CoA  (cytosol)
   Genes: 6666666.59080.peg.1304
   MetaNetX MNXR53365

6. 15-methyl-hexa-decanoyl-ACP[acyl-carrier-protein] transferase (IHPDCOATA), EC 2.3.1.180
   15-methyl-hexa-decanoyl-ACP + CoA <=> acyl carrier protein + fa11coa, Iso-C17:0 CoA Isoheptadecanoyl-CoA  (cytosol)
   Genes: 6666666.59080.peg.1304
   MetaNetX MNXR53363

7. 13-methyl-tetra-decanoyl-ACP[acyl-carrier-protein] transferase (IPDCOATA), EC 2.3.1.180
   13-methyl-tetra-decanoyl-ACP + CoA <=> acyl carrier protein + fa3coa,Iso-C15:0 CoA Isopentadecanoyl-CoA  (cytosol)
   Genes: 6666666.59080.peg.1304
   MetaNetX MNXR53362

8. 12-methyl-tridecanoyl-ACP[acyl-carrier-protein] transferase (ITDCOATA), EC 2.3.1.180
   12-methyl-tridecanoyl-ACP + CoA <=> acyl carrier protein + fa1coa,Iso-C14:0 CoA Isotetradecanoyl-CoA  (cytosol)
   Genes: 6666666.59080.peg.1304
   MetaNetX MNXR53364

9. 3-methylbutanoyl-CoA[acyl-carrier-protein] transferase (IVCOATA), EC 2.3.1.180
   acyl carrier protein + Isovaleryl-CoA <=> 3-methylbutanoyl-ACP,isovaleryl-ACP + CoA  (cytosol)
   Genes: 6666666.59080.peg.1304
   MetaNetX MNXR53358

10. hexadecanoyl-ACP[acyl-carrier-protein] transferase (PMTCOATA), EC 2.3.1.180
   CoA + Palmitoyl-ACP (n-C16:0ACP) <=> acyl carrier protein + Palmitoyl-CoA (n-C16:0CoA)  (cytosol)
   Genes: 6666666.59080.peg.1304
   MetaNetX MNXR78083

11. stearyl-ACP[acyl-carrier-protein] transferase (STCOATA), EC 2.3.1.180
   CoA + Octadecanoyl-ACP (n-C18:0ACP) <=> acyl carrier protein + Stearoyl-CoA (n-C18:0CoA)  (cytosol)
   Genes: 6666666.59080.peg.1304
   MetaNetX MNXR53368

12. tetradecanoyl-ACP[acyl-carrier-protein] transferase (TDCOATA), EC 2.3.1.180
   CoA + Myristoyl-ACP (n-C14:0ACP) <=> acyl carrier protein + Tetradecanoyl-CoA (n-C14:0CoA)  (cytosol)
   Genes: 6666666.59080.peg.1304
   MetaNetX MNXR53366

13. myristoyl-1-acylglycerol-3-phosphate O-acyltransferase (ACOAAGPAT140), EC 2.3.1.51
   1-tetradecanoyl-sn-glycerol 3-phosphate + Tetradecanoyl-CoA (n-C14:0CoA) => CoA + 1,2-ditetradecanoyl-sn-glycerol 3-phosphate  (cytosol)
   Genes: 6666666.59080.peg.3520
   MetaNetX MNXR94333

14. CDP-diacylglycerol synthetase (n-C14:0) (DASYN140), EC 2.7.7.41
   CTP + H+ + 1,2-ditetradecanoyl-sn-glycerol 3-phosphate => CDP-1,2-ditetradecanoylglycerol + Diphosphate  (cytosol)
   Genes: 6666666.59080.peg.302 or 6666666.59080.peg.1648
   MetaNetX MNXR82152

15. CDP-Diacylglycerol pyrophostatase (n-C14:0) (CDAPPA140), EC 3.6.1.26
   CDP-1,2-ditetradecanoylglycerol + H2O => CMP + 2 H+ + 1,2-ditetradecanoyl-sn-glycerol 3-phosphate  (cytosol)
   Genes: 6666666.59080.peg.4437
   MetaNetX MNXR81884

16. Phospholipase A1 (phosphatidate, n-C14:0) (PLIPA1A140), EC 3.1.1.32
   H2O + 1,2-ditetradecanoyl-sn-glycerol 3-phosphate => 2-tetradecanoyl-sn-glycerol 3-phosphate + tetradecanoate (n-C14:0)  (cytosol)
   Genes: 6666666.59080.peg.4334
   MetaNetX MNXR83914

17. Lysophospholipase L2 (2-acylglycerophosphotidate, n-C14:0) (LPLIPAL2A140), EC 3.1.1.5
   2-tetradecanoyl-sn-glycerol 3-phosphate + H2O => Glycerol 3-phosphate + 2 H+ + tetradecanoate (n-C14:0)  (cytosol)
   Genes: 6666666.59080.peg.4338
   MetaNetX MNXR69348

18. glycerol-3-phosphate acyltransferase (C12:0) (G3PAT120), EC 2.3.1.15
   Dodecanoyl-ACP (n-C12:0ACP) + Glycerol 3-phosphate => 1-acyl-sn-glycerol 3-phosphate(2-) + acyl carrier protein  (cytosol)
   Genes: (6666666.59080.peg.3556 and 6666666.59080.peg.1302) or 6666666.59080.peg.4567
   MetaNetX MNXR55513

19. 1-tetradecanoyl-sn-glycerol 3-phosphate O-acyltransferase (n-C12:0) (AGPAT120), EC 2.3.1.51
   1-acyl-sn-glycerol 3-phosphate(2-) + Dodecanoyl-ACP (n-C12:0ACP) => acyl carrier protein + 1,2-didodecanoyl-sn-glycerol 3-phosphate  (cytosol)
   Genes: 6666666.59080.peg.3520
   MetaNetX MNXR68311

20. CDP-diacylglycerol synthetase (n-C12:0) (DASYN120), EC 2.7.7.41
   CTP + H+ + 1,2-didodecanoyl-sn-glycerol 3-phosphate => CDP-1,2-didodecanoylglycerol + Diphosphate  (cytosol)
   Genes: 6666666.59080.peg.302 or 6666666.59080.peg.1648
   MetaNetX MNXR68647

21. CDP-Diacylglycerol pyrophostatase (n-C12:0) (CDAPPA120), EC 3.6.1.26
   CDP-1,2-didodecanoylglycerol + H2O => CMP + 2 H+ + 1,2-didodecanoyl-sn-glycerol 3-phosphate  (cytosol)
   Genes: 6666666.59080.peg.4437
   MetaNetX MNXR68488

22. Phospholipase A1 (phosphatidate, n-C12:0) (PLIPA1A120), EC 3.1.1.32
   H2O + 1,2-didodecanoyl-sn-glycerol 3-phosphate => 2-dodecanoyl-sn-glycerol 3-phosphate + laurate  (cytosol)
   Genes: 6666666.59080.peg.4334
   MetaNetX MNXR69721

23. Lysophospholipase L2 (2-acylglycerophosphotidate, n-C12:0) (LPLIPAL2A120), EC 3.1.1.5
   2-dodecanoyl-sn-glycerol 3-phosphate + H2O => laurate + Glycerol 3-phosphate + 2 H+  (cytosol)
   Genes: 6666666.59080.peg.4338
   MetaNetX MNXR69347

24. glycerol-3-phosphate acyltransferase (C14:0) (G3PAT140), EC 2.3.1.15
   Glycerol 3-phosphate + Myristoyl-ACP (n-C14:0ACP) => 1-tetradecanoyl-sn-glycerol 3-phosphate + acyl carrier protein  (cytosol)
   Genes: (6666666.59080.peg.3556 and 6666666.59080.peg.1302) or 6666666.59080.peg.4567
   MetaNetX MNXR69065

25. 1-tetradecanoyl-sn-glycerol 3-phosphate O-acyltransferase (n-C14:0) (AGPAT140), EC 2.3.1.51
   1-tetradecanoyl-sn-glycerol 3-phosphate + Myristoyl-ACP (n-C14:0ACP) => acyl carrier protein + 1,2-ditetradecanoyl-sn-glycerol 3-phosphate  (cytosol)
   Genes: 6666666.59080.peg.3520
   MetaNetX MNXR81582

26. Phospholipase A2 (phosphatidate, n-C14:0) (PLIPA2A140), EC 3.1.1.4
   H2O + 1,2-ditetradecanoyl-sn-glycerol 3-phosphate => 1-tetradecanoyl-sn-glycerol 3-phosphate + H+ + tetradecanoate (n-C14:0)  (cytosol)
   Genes: 6666666.59080.peg.4334
   MetaNetX MNXR83922

27. Lysophospholipase L1 (2-acylglycerophosphotidate, n-C14:0) (LPLIPAL1A140), EC 3.1.1.5
   1-tetradecanoyl-sn-glycerol 3-phosphate + H2O => Glycerol 3-phosphate + H+ + tetradecanoate (n-C14:0)  (cytosol)
   Genes: 6666666.59080.peg.4338
   MetaNetX MNXR3270

28. glycerol-3-phosphate acyltransferase (C14:1) (G3PAT141), EC 2.3.1.15
   Glycerol 3-phosphate + cis-tetradec-7-enoyl-[acyl-carrier protein] (n-C14:1) => 1-tetradec-7-enoyl-sn-glycerol 3-phosphate + acyl carrier protein  (cytosol)
   Genes: (6666666.59080.peg.3556 and 6666666.59080.peg.1302) or 6666666.59080.peg.4567
   MetaNetX MNXR69066

29. 1-tetradec-7-enoyl-sn-glycerol 3-phosphate O-acyltransferase (n-C14:1) (AGPAT141), EC 2.3.1.51
   1-tetradec-7-enoyl-sn-glycerol 3-phosphate + cis-tetradec-7-enoyl-[acyl-carrier protein] (n-C14:1) => acyl carrier protein + 1,2-ditetradec-7-enoyl-sn-glycerol 3-phosphate  (cytosol)
   Genes: 6666666.59080.peg.3520
   MetaNetX MNXR68313

30. CDP-diacylglycerol synthetase (n-C14:1) (DASYN141), EC 2.7.7.41
   CTP + H+ + 1,2-ditetradec-7-enoyl-sn-glycerol 3-phosphate => CDP-1,2-ditetradec-7-enoylglycerol + Diphosphate  (cytosol)
   Genes: 6666666.59080.peg.302 or 6666666.59080.peg.1648
   MetaNetX MNXR68649

31. CDP-Diacylglycerol pyrophostatase (n-C14:1) (CDAPPA141), EC 3.6.1.26
   CDP-1,2-ditetradec-7-enoylglycerol + H2O => CMP + 2 H+ + 1,2-ditetradec-7-enoyl-sn-glycerol 3-phosphate  (cytosol)
   Genes: 6666666.59080.peg.4437
   MetaNetX MNXR68490

32. Phospholipase A1 (phosphatidate, n-C14:1) (PLIPA1A141), EC 3.1.1.32
   H2O + 1,2-ditetradec-7-enoyl-sn-glycerol 3-phosphate => 2-tetradec-7-enoyl-sn-glycerol 3-phosphate + tetradecenoate (n-C14:1)  (cytosol)
   Genes: 6666666.59080.peg.4334
   MetaNetX MNXR69723

33. Lysophospholipase L2 (2-acylglycerophosphotidate, n-C14:1) (LPLIPAL2A141), EC 3.1.1.5
   2-tetradec-7-enoyl-sn-glycerol 3-phosphate + H2O => Glycerol 3-phosphate + 2 H+ + tetradecenoate (n-C14:1)  (cytosol)
   Genes: 6666666.59080.peg.4338
   MetaNetX MNXR69349

34. glycerol-3-phosphate acyltransferase (C16:0) (G3PAT160), EC 2.3.1.15
   Glycerol 3-phosphate + Palmitoyl-ACP (n-C16:0ACP) => 1-hexadecanoyl-sn-glycerol 3-phosphate + acyl carrier protein  (cytosol)
   Genes: (6666666.59080.peg.3556 and 6666666.59080.peg.1302) or 6666666.59080.peg.4567
   MetaNetX MNXR69067

35. palmitoyl-1-acylglycerol-3-phosphate O-acyltransferase (ACOAAGPAT160), EC 2.3.1.51
   1-hexadecanoyl-sn-glycerol 3-phosphate + Palmitoyl-CoA (n-C16:0CoA) => CoA + 1,2-dihexadecanoyl-sn-glycerol 3-phosphate  (cytosol)
   Genes: 6666666.59080.peg.3520
   MetaNetX MNXR94332

36. CDP-diacylglycerol synthetase (n-C16:0) (DASYN160), EC 2.7.7.41
   CTP + H+ + 1,2-dihexadecanoyl-sn-glycerol 3-phosphate => CDP-1,2-dihexadecanoylglycerol + Diphosphate  (cytosol)
   Genes: 6666666.59080.peg.302 or 6666666.59080.peg.1648
   MetaNetX MNXR82153

37. CDP-Diacylglycerol pyrophostatase (n-C16:0) (CDAPPA160), EC 3.6.1.26
   CDP-1,2-dihexadecanoylglycerol + H2O => CMP + 2 H+ + 1,2-dihexadecanoyl-sn-glycerol 3-phosphate  (cytosol)
   Genes: 6666666.59080.peg.4437
   MetaNetX MNXR81885

38. Phospholipase A1 (phosphatidate, n-C16:0) (PLIPA1A160), EC 3.1.1.32
   H2O + 1,2-dihexadecanoyl-sn-glycerol 3-phosphate => 2-hexadecanoyl-sn-glycerol 3-phosphate + Hexadecanoate (n-C16:0)  (cytosol)
   Genes: 6666666.59080.peg.4334
   MetaNetX MNXR83915

39. Lysophospholipase L2 (2-acylglycerophosphotidate, n-C16:0) (LPLIPAL2A160), EC 3.1.1.5
   2-hexadecanoyl-sn-glycerol 3-phosphate + H2O => Glycerol 3-phosphate + 2 H+ + Hexadecanoate (n-C16:0)  (cytosol)
   Genes: 6666666.59080.peg.4338
   MetaNetX MNXR83224

40. glycerol-3-phosphate acyltransferase (C16:1) (G3PAT161), EC 2.3.1.15
   Glycerol 3-phosphate + cis-hexadec-9-enoyl-[acyl-carrier protein] (n-C16:1) => 1-hexadec-9-enoyl-sn-glycerol 3-phosphate + acyl carrier protein  (cytosol)
   Genes: (6666666.59080.peg.3556 and 6666666.59080.peg.1302) or 6666666.59080.peg.4567
   MetaNetX MNXR82925

41. 1-hexadec-7-enoyl-sn-glycerol 3-phosphate O-acyltransferase (n-C16:1) (AGPAT161), EC 2.3.1.51
   1-hexadec-9-enoyl-sn-glycerol 3-phosphate + cis-hexadec-9-enoyl-[acyl-carrier protein] (n-C16:1) => acyl carrier protein + 1,2-dihexadec-9-enoyl-sn-glycerol 3-phosphate  (cytosol)
   Genes: 6666666.59080.peg.3520
   MetaNetX MNXR81585

42. CDP-diacylglycerol synthetase (n-C16:1) (DASYN161), EC 2.7.7.41
   CTP + H+ + 1,2-dihexadec-9-enoyl-sn-glycerol 3-phosphate => CDP-1,2-dihexadec-9-enoylglycerol + Diphosphate  (cytosol)
   Genes: 6666666.59080.peg.302 or 6666666.59080.peg.1648
   MetaNetX MNXR68652

43. CDP-Diacylglycerol pyrophostatase (n-C16:1) (CDAPPA161), EC 3.6.1.26
   CDP-1,2-dihexadec-9-enoylglycerol + H2O => CMP + 2 H+ + 1,2-dihexadec-9-enoyl-sn-glycerol 3-phosphate  (cytosol)
   Genes: 6666666.59080.peg.4437
   MetaNetX MNXR68493

44. Phospholipase A1 (phosphatidate, n-C16:1) (PLIPA1A161), EC 3.1.1.32
   H2O + 1,2-dihexadec-9-enoyl-sn-glycerol 3-phosphate => 2-hexadec-9-enoyl-sn-glycerol 3-phosphate + Hexadecenoate (n-C16:1)  (cytosol)
   Genes: 6666666.59080.peg.4334
   MetaNetX MNXR80400

45. Lysophospholipase L2 (2-acylglycerophosphotidate, n-C16:1) (LPLIPAL2A161), EC 3.1.1.5
   2-hexadec-9-enoyl-sn-glycerol 3-phosphate + H2O => Glycerol 3-phosphate + 2 H+ + Hexadecenoate (n-C16:1)  (cytosol)
   Genes: 6666666.59080.peg.4338
   MetaNetX MNXR80385

46. glycerol-3-phosphate acyltransferase (C18:0) (G3PAT180), EC 2.3.1.15
   Glycerol 3-phosphate + Octadecanoyl-ACP (n-C18:0ACP) => 1-octadecanoyl-sn-glycerol 3-phosphate + acyl carrier protein  (cytosol)
   Genes: (6666666.59080.peg.3556 and 6666666.59080.peg.1302) or 6666666.59080.peg.4567
   MetaNetX MNXR82926

47. stearoyl-1-acylglycerol-3-phosphate O-acyltransferase (ACOAAGPAT180), EC 2.3.1.51
   1-octadecanoyl-sn-glycerol 3-phosphate + Stearoyl-CoA (n-C18:0CoA) => CoA + 1,2-dioctadecanoyl-sn-glycerol 3-phosphate  (cytosol)
   Genes: 6666666.59080.peg.3520
   MetaNetX MNXR94334

48. CDP-diacylglycerol synthetase (n-C18:0) (DASYN180), EC 2.7.7.41
   CTP + H+ + 1,2-dioctadecanoyl-sn-glycerol 3-phosphate => CDP-1,2-dioctadecanoylglycerol + Diphosphate  (cytosol)
   Genes: 6666666.59080.peg.302 or 6666666.59080.peg.1648
   MetaNetX MNXR82154

49. CDP-Diacylglycerol pyrophostatase (n-C18:0) (CDAPPA180), EC 3.6.1.26
   CDP-1,2-dioctadecanoylglycerol + H2O => CMP + 2 H+ + 1,2-dioctadecanoyl-sn-glycerol 3-phosphate  (cytosol)
   Genes: 6666666.59080.peg.4437
   MetaNetX MNXR81886

50. Phospholipase A1 (phosphatidate, n-C18:0) (PLIPA1A180), EC 3.1.1.32
   H2O + 1,2-dioctadecanoyl-sn-glycerol 3-phosphate => 2-octadecanoyl-sn-glycerol 3-phosphate + octadecanoate (n-C18:0)  (cytosol)
   Genes: 6666666.59080.peg.4334
   MetaNetX MNXR83916

51. Lysophospholipase L2 (2-acylglycerophosphotidate, n-C18:0) (LPLIPAL2A180), EC 3.1.1.5
   2-octadecanoyl-sn-glycerol 3-phosphate + H2O => Glycerol 3-phosphate + 2 H+ + octadecanoate (n-C18:0)  (cytosol)
   Genes: 6666666.59080.peg.4338
   MetaNetX MNXR83225

52. glycerol-3-phosphate acyltransferase (C18:1) (G3PAT181), EC 2.3.1.15
   Glycerol 3-phosphate + cis-octadec-11-enoyl-[acyl-carrier protein] (n-C18:1) => 1-octadec-11-enoyl-sn-glycerol 3-phosphate + acyl carrier protein  (cytosol)
   Genes: (6666666.59080.peg.3556 and 6666666.59080.peg.1302) or 6666666.59080.peg.4567
   MetaNetX MNXR82928

53. 1-octadec-7-enoyl-sn-glycerol 3-phosphate O-acyltransferase (n-C18:1) (AGPAT181), EC 2.3.1.51
   1-octadec-11-enoyl-sn-glycerol 3-phosphate + cis-octadec-11-enoyl-[acyl-carrier protein] (n-C18:1) => acyl carrier protein + 1,2-dioctadec-11-enoyl-sn-glycerol 3-phosphate  (cytosol)
   Genes: 6666666.59080.peg.3520
   MetaNetX MNXR81588

54. CDP-diacylglycerol synthetase (n-C18:1) (DASYN181), EC 2.7.7.41
   CTP + H+ + 1,2-dioctadec-11-enoyl-sn-glycerol 3-phosphate => CDP-1,2-dioctadec-11-enoylglycerol + Diphosphate  (cytosol)
   Genes: 6666666.59080.peg.302 or 6666666.59080.peg.1648
   MetaNetX MNXR68654

55. CDP-Diacylglycerol pyrophostatase (n-C18:1) (CDAPPA181), EC 3.6.1.26
   CDP-1,2-dioctadec-11-enoylglycerol + H2O => CMP + 2 H+ + 1,2-dioctadec-11-enoyl-sn-glycerol 3-phosphate  (cytosol)
   Genes: 6666666.59080.peg.4437
   MetaNetX MNXR68495

56. Phospholipase A1 (phosphatidate, n-C18:1) (PLIPA1A181), EC 3.1.1.32
   H2O + 1,2-dioctadec-11-enoyl-sn-glycerol 3-phosphate => 2-octadec-11-enoyl-sn-glycerol 3-phosphate + octadecenoate (n-C18:1)  (cytosol)
   Genes: 6666666.59080.peg.4334
   MetaNetX MNXR69727

57. Lysophospholipase L2 (2-acylglycerophosphotidate, n-C18:1) (LPLIPAL2A181), EC 3.1.1.5
   2-octadec-11-enoyl-sn-glycerol 3-phosphate + H2O => Glycerol 3-phosphate + 2 H+ + octadecenoate (n-C18:1)  (cytosol)
   Genes: 6666666.59080.peg.4338
   MetaNetX MNXR69352

58. anteisopentadecanoyl-glycerol-3-phosphate O-acyltransferase (G3PATAI15), EC 2.3.1.15
   fa4coa,Anteiso-C15:0 CoA Anteisopentadecanoyl-CoA + Glycerol 3-phosphate + H+ => 1-anteisopentadecanoyl-sn-glycerol 3-phosphate (12-methyl-tetradecanoyl, anteiso-C15) + CoA  (cytosol)
   Genes: (6666666.59080.peg.3556 and 6666666.59080.peg.1302) or 6666666.59080.peg.4567
   MetaNetX MNXR28666

59. anteisopentadecanoyl-1-acylglycerol-3-phosphate O-acyltransferase (ACOAAGPATAI15), EC 2.3.1.51
   1-anteisopentadecanoyl-sn-glycerol 3-phosphate (12-methyl-tetradecanoyl, anteiso-C15) + fa4coa,Anteiso-C15:0 CoA Anteisopentadecanoyl-CoA => CoA + H+ + 1,2-dianteisopentadecanoyl-sn-glycerol 3-phosphate (12-methyl-tetradecanoyl, anteiso-C15)  (cytosol)
   Genes: 6666666.59080.peg.3520
   MetaNetX MNXR28675

60. anteisopentadecanoyl-phosphatidate cytidylyltransferase (DASYNAI15), EC 2.7.7.41
   CTP + H+ + 1,2-dianteisopentadecanoyl-sn-glycerol 3-phosphate (12-methyl-tetradecanoyl, anteiso-C15) => CDP-1,2-dianteisopentadecanoylglycerol (12-methyl-tetradecanoyl, anteiso-C15) + Diphosphate  (cytosol)
   Genes: 6666666.59080.peg.302 or 6666666.59080.peg.1648
   MetaNetX MNXR80505

61. anteisopentadecanoyl-CDPdiacylglycerolsn-glycerol-3-phosphate 3-phosphatidyltransferase (PGSAAI15), EC 2.7.8.5
   CDP-1,2-dianteisopentadecanoylglycerol (12-methyl-tetradecanoyl, anteiso-C15) + Glycerol 3-phosphate => CMP + H+ + Phosphatidylglycerophosphate (12-methyl-tetradecanoyl, anteiso-C15)  (cytosol)
   Genes: 6666666.59080.peg.1644 or 6666666.59080.peg.2323
   MetaNetX MNXR28720

62. anteisopentadecanoyl-Phosphatidylglycerophosphate phosphohydrolase (PGPPAI15), EC 3.1.3.27
   H2O + Phosphatidylglycerophosphate (12-methyl-tetradecanoyl, anteiso-C15) => Phosphatidylglycerol (12-methyl-tetradecanoyl, anteiso-C15) + phosphate  (cytosol)
   Genes: 6666666.59080.peg.1478 or 6666666.59080.peg.575
   MetaNetX MNXR28726

63. anteisopentadecanoyl-cardiolipin synthase (CLPNSAI15), EC 2.7.8.-
   2 Phosphatidylglycerol (12-methyl-tetradecanoyl, anteiso-C15) <=> cardiolipin (12-methyl-tetradecanoyl, anteiso-C15) + Glycerol  (cytosol)
   Genes: 6666666.59080.peg.1256 or 6666666.59080.peg.1448 or 6666666.59080.peg.989
   MetaNetX MNXR80560

64. myristoyl-cardiolipin synthase (CLPNS140), EC 2.7.8.-
   2 Phosphatidylglycerol (ditetradecanoyl, n-C14:0) <=> cardiolipin (tetratetradecanoyl, n-C14:0) + Glycerol  (cytosol)
   Genes: 6666666.59080.peg.1256 or 6666666.59080.peg.1448 or 6666666.59080.peg.989
   MetaNetX MNXR94338

65. palmitoyl-cardiolipin synthase (CLPNS160), EC 2.7.8.-
   2 Phosphatidylglycerol (dihexadecanoyl, n-C16:0) <=> cardiolipin (tetrahexadecanoyl, n-C16:0) + Glycerol  (cytosol)
   Genes: 6666666.59080.peg.1256 or 6666666.59080.peg.1448 or 6666666.59080.peg.989
   MetaNetX MNXR80553

66. stearoyl-cardiolipin synthase (CLPNS180), EC 2.7.8.-
   2 Phosphatidylglycerol (dioctadecanoyl, n-C18:0) <=> cardiolipin (tetraoctadecanoyl, n-C18:0) + Glycerol  (cytosol)
   Genes: 6666666.59080.peg.1256 or 6666666.59080.peg.1448 or 6666666.59080.peg.989
   MetaNetX MNXR80555

67. anteisoheptadecanoyl-cardiolipin synthase (CLPNSAI17), EC 2.7.8.-
   2 Phosphatidylglycerol (14-methyl-hexadecanoyl, anteiso-C17) <=> cardiolipin (14-methyl-hexadecanoyl, anteiso-C17) + Glycerol  (cytosol)
   Genes: 6666666.59080.peg.1256 or 6666666.59080.peg.1448 or 6666666.59080.peg.989
   MetaNetX MNXR80557

68. isotetradecanoyl-cardiolipin synthase (CLPNSI14), EC 2.7.8.-
   2 Phosphatidylglycerol (12-methyltridecanoyl, iso-C14) <=> cardiolipin (12-methyl-tridecanoyl, iso-C14) + Glycerol  (cytosol)
   Genes: 6666666.59080.peg.1256 or 6666666.59080.peg.1448 or 6666666.59080.peg.989
   MetaNetX MNXR80558

69. isopentadecanoyl-cardiolipin synthase (CLPNSI15), EC 2.7.8.-
   2 Phosphatidylglycerol (13-methyltetradecanoyl, iso-C15) <=> cardiolipin (13-methyl-tetradecanoyl, iso-C15) + Glycerol  (cytosol)
   Genes: 6666666.59080.peg.1256 or 6666666.59080.peg.1448 or 6666666.59080.peg.989
   MetaNetX MNXR80559

70. isohexadecanoyl-cardiolipin synthase (CLPNSI16), EC 2.7.8.-
   2 Phosphatidylglycerol (14-methylpentadecanoyl, iso-C16) <=> cardiolipin (14-methyl-pentadecanoyl, iso-C16) + Glycerol  (cytosol)
   Genes: 6666666.59080.peg.1256 or 6666666.59080.peg.1448 or 6666666.59080.peg.989
   MetaNetX MNXR80561

71. isoheptadecanoyl-cardiolipin synthase (CLPNSI17), EC 2.7.8.-
   2 Phosphatidylglycerol (15-methyl-hexadecanoyl, iso-C17) <=> cardiolipin (15-methyl-hexadecanoyl, iso-C17) + Glycerol  (cytosol)
   Genes: 6666666.59080.peg.1256 or 6666666.59080.peg.1448 or 6666666.59080.peg.989
   MetaNetX MNXR80556

72. Glycerol dehydrogenase (GLYCDx), EC 1.1.1.6
   Glycerol + NAD+ => glycerone + H+ + NADH  (cytosol)
   Genes: 6666666.59080.peg.4468 or 6666666.59080.peg.805
   MetaNetX MNXR69172

73. Glycerol Kinase (GLYK), EC 2.7.1.30
   ATP + Glycerol => ADP + Glycerol 3-phosphate + H+  (cytosol)
   Genes: 6666666.59080.peg.4445
   Rhea 21647; KEGG R00847; MetaNetX MNXR100348

74. anteisoheptadecanoyl-glycerol-3-phosphate O-acyltransferase (G3PATAI17), EC 2.3.1.15
   fa12coa,Anteiso-C17:0 CoA Anteisoheptadecanoyl-CoA + Glycerol 3-phosphate => 1-anteisoheptadecanoyl-sn-glycerol 3-phosphate (14-methyl-hexadecanoyl, anteiso-C17) + CoA  (cytosol)
   Genes: (6666666.59080.peg.3556 and 6666666.59080.peg.1302) or 6666666.59080.peg.4567
   MetaNetX MNXR28663

75. anteisoheptadecanoyl-1-acylglycerol-3-phosphate O-acyltransferase (ACOAAGPATAI17), EC 2.3.1.51
   1-anteisoheptadecanoyl-sn-glycerol 3-phosphate (14-methyl-hexadecanoyl, anteiso-C17) + fa12coa,Anteiso-C17:0 CoA Anteisoheptadecanoyl-CoA => CoA + 1,2-dianteisoheptadecanoyl-sn-glycerol 3-phosphate (14-methyl-hexadecanoyl, anteiso-C17)  (cytosol)
   Genes: 6666666.59080.peg.3520
   MetaNetX MNXR28671

76. anteisoheptadecanoyl-phosphatidate cytidylyltransferase (DASYNAI17), EC 2.7.7.41
   CTP + H+ + 1,2-dianteisoheptadecanoyl-sn-glycerol 3-phosphate (14-methyl-hexadecanoyl, anteiso-C17) => CDP-1,2-dianteisoheptadecanoylglycerol (14-methyl-hexadecanoyl, anteiso-C17) + Diphosphate  (cytosol)
   Genes: 6666666.59080.peg.302 or 6666666.59080.peg.1648
   MetaNetX MNXR80502

77. anteisoheptadecanoyl-CDPdiacylglycerolsn-glycerol-3-phosphate 3-phosphatidyltransferase (PGSAAI17), EC 2.7.8.5
   CDP-1,2-dianteisoheptadecanoylglycerol (14-methyl-hexadecanoyl, anteiso-C17) + Glycerol 3-phosphate => CMP + H+ + Phosphatidylglycerophosphate (14-methyl-hexadecanoyl, anteiso-C17)  (cytosol)
   Genes: 6666666.59080.peg.1644 or 6666666.59080.peg.2323
   MetaNetX MNXR28717

78. anteisoheptadecanoyl-Phosphatidylglycerophosphate phosphohydrolase (PGPPAI17), EC 3.1.3.27
   H2O + Phosphatidylglycerophosphate (14-methyl-hexadecanoyl, anteiso-C17) => Phosphatidylglycerol (14-methyl-hexadecanoyl, anteiso-C17) + phosphate  (cytosol)
   Genes: 6666666.59080.peg.1478 or 6666666.59080.peg.575
   MetaNetX MNXR28723

79. anteisoheptadecanoyl-CDPdiacylglycerol-serine O-phosphatidyltransferase (PSSAAI17), EC 2.7.8.8
   CDP-1,2-dianteisoheptadecanoylglycerol (14-methyl-hexadecanoyl, anteiso-C17) + L-serine => CMP + H+ + Phosphatidylserine (14-methyl-hexadecanoyl, anteiso-C17)  (cytosol)
   Genes: 6666666.59080.peg.3075
   MetaNetX MNXR28684

80. anteisoheptadecanoyl-phosphatidylserine decarboxylase (PSDAI17), EC 4.1.1.65
   H+ + Phosphatidylserine (14-methyl-hexadecanoyl, anteiso-C17) => CO2 + Phosphatidylethanolamine (14-methyl-hexadecanoyl, anteiso-C17)  (cytosol)
   Genes: 6666666.59080.peg.4699
   MetaNetX MNXR28690

81. isotetradecanoyl-glycerol-3-phosphate O-acyltransferase (G3PATI14), EC 2.3.1.15
   Glycerol 3-phosphate + H+ + fa1coa,Iso-C14:0 CoA Isotetradecanoyl-CoA => 1-isotetradecanoyl-sn-glycerol 3-phosphate (12-methyl-tridecanoyl, iso-C14) + CoA  (cytosol)
   Genes: (6666666.59080.peg.3556 and 6666666.59080.peg.1302) or 6666666.59080.peg.4567
   MetaNetX MNXR28664

82. isotetradecanoyl-1-acylglycerol-3-phosphate O-acyltransferase (ACOAAGPATI14), EC 2.3.1.51
   1-isotetradecanoyl-sn-glycerol 3-phosphate (12-methyl-tridecanoyl, iso-C14) + fa1coa,Iso-C14:0 CoA Isotetradecanoyl-CoA => CoA + H+ + 1,2-diisotetradecanoyl-sn-glycerol 3-phosphate (12-methyl-tridecanoyl, iso-C14)  (cytosol)
   Genes: 6666666.59080.peg.3520
   MetaNetX MNXR28673

83. isotetradecanoyl-phosphatidate cytidylyltransferase (DASYNI14), EC 2.7.7.41
   CTP + H+ + 1,2-diisotetradecanoyl-sn-glycerol 3-phosphate (12-methyl-tridecanoyl, iso-C14) => CDP-1,2-diisotetradecanoylglycerol (12-methyl-tridecanoyl, iso-C14) + Diphosphate  (cytosol)
   Genes: 6666666.59080.peg.302 or 6666666.59080.peg.1648
   MetaNetX MNXR80503

84. isotetradecanoyl-CDPdiacylglycerolsn-glycerol-3-phosphate 3-phosphatidyltransferase (PGSAI14), EC 2.7.8.5
   CDP-1,2-diisotetradecanoylglycerol (12-methyl-tridecanoyl, iso-C14) + Glycerol 3-phosphate => CMP + H+ + Phosphatidylglycerophosphate (12-methyltridecanoyl, iso-C14)  (cytosol)
   Genes: 6666666.59080.peg.1644 or 6666666.59080.peg.2323
   MetaNetX MNXR28718

85. isotetradecanoyl-Phosphatidylglycerophosphate phosphohydrolase (PGPPI14), EC 3.1.3.27
   H2O + Phosphatidylglycerophosphate (12-methyltridecanoyl, iso-C14) => Phosphatidylglycerol (12-methyltridecanoyl, iso-C14) + phosphate  (cytosol)
   Genes: 6666666.59080.peg.1478 or 6666666.59080.peg.575
   MetaNetX MNXR28724

86. isotetradecanoyl-CDPdiacylglycerol-serine O-phosphatidyltransferase (PSSAI14), EC 2.7.8.8
   CDP-1,2-diisotetradecanoylglycerol (12-methyl-tridecanoyl, iso-C14) + L-serine => CMP + H+ + Phosphatidylserine (12-methyl-tridecanoyl, iso-C14)  (cytosol)
   Genes: 6666666.59080.peg.3075
   MetaNetX MNXR28685

87. isotetradecanoyl-phosphatidylserine decarboxylase (PSDI14), EC 4.1.1.65
   H+ + Phosphatidylserine (12-methyl-tridecanoyl, iso-C14) => CO2 + Phosphatidylethanolamine (12-methyl-tridecanoyl, iso-C14)  (cytosol)
   Genes: 6666666.59080.peg.4699
   MetaNetX MNXR28691

88. isopentadecanoyl-glycerol-3-phosphate O-acyltransferase (G3PATI15), EC 2.3.1.15
   Glycerol 3-phosphate + H+ + fa3coa,Iso-C15:0 CoA Isopentadecanoyl-CoA => 1-isopentadecanoyl-sn-glycerol 3-phosphate (13-methyl-tetradecanoyl, iso-C15) + CoA  (cytosol)
   Genes: (6666666.59080.peg.3556 and 6666666.59080.peg.1302) or 6666666.59080.peg.4567
   MetaNetX MNXR28665

89. isopentadecanoyl-1-acylglycerol-3-phosphate O-acyltransferase (ACOAAGPATI15), EC 2.3.1.51
   1-isopentadecanoyl-sn-glycerol 3-phosphate (13-methyl-tetradecanoyl, iso-C15) + fa3coa,Iso-C15:0 CoA Isopentadecanoyl-CoA => CoA + H+ + 1,2-diisopentadecanoyl-sn-glycerol 3-phosphate (13-methyl-tetradecanoyl, iso-C15)  (cytosol)
   Genes: 6666666.59080.peg.3520
   MetaNetX MNXR28674

90. isopentadecanoyl-phosphatidate cytidylyltransferase (DASYNI15), EC 2.7.7.41
   CTP + H+ + 1,2-diisopentadecanoyl-sn-glycerol 3-phosphate (13-methyl-tetradecanoyl, iso-C15) => CDP-1,2-diisopentadecanoylglycerol (13-methyl-tetradecanoyl, iso-C15) + Diphosphate  (cytosol)
   Genes: 6666666.59080.peg.302 or 6666666.59080.peg.1648
   MetaNetX MNXR80504

91. isopentadecanoyl-CDPdiacylglycerolsn-glycerol-3-phosphate 3-phosphatidyltransferase (PGSAI15), EC 2.7.8.5
   CDP-1,2-diisopentadecanoylglycerol (13-methyl-tetradecanoyl, iso-C15) + Glycerol 3-phosphate => CMP + H+ + Phosphatidylglycerophosphate (13-methyltetradecanoyl, iso-C15)  (cytosol)
   Genes: 6666666.59080.peg.1644 or 6666666.59080.peg.2323
   MetaNetX MNXR28719

92. isopentadecanoyl-Phosphatidylglycerophosphate phosphohydrolase (PGPPI15), EC 3.1.3.27
   H2O + Phosphatidylglycerophosphate (13-methyltetradecanoyl, iso-C15) => Phosphatidylglycerol (13-methyltetradecanoyl, iso-C15) + phosphate  (cytosol)
   Genes: 6666666.59080.peg.1478 or 6666666.59080.peg.575
   MetaNetX MNXR28725

93. isopentadecanoyl-CDPdiacylglycerol-serine O-phosphatidyltransferase (PSSAI15), EC 2.7.8.8
   CDP-1,2-diisopentadecanoylglycerol (13-methyl-tetradecanoyl, iso-C15) + L-serine => CMP + H+ + Phosphatidylserine (13-methyl-tetradecanoyl, iso-C15)  (cytosol)
   Genes: 6666666.59080.peg.3075
   MetaNetX MNXR28686

94. isopentadecanoyl-phosphatidylserine decarboxylase (PSDI15), EC 4.1.1.65
   H+ + Phosphatidylserine (13-methyl-tetradecanoyl, iso-C15) => CO2 + Phosphatidylethanolamine (13-methyl-tetradecanoyl, iso-C15)  (cytosol)
   Genes: 6666666.59080.peg.4699
   MetaNetX MNXR28692

95. isohexadecanoyl-glycerol-3-phosphate O-acyltransferase (G3PATI16), EC 2.3.1.15
   Glycerol 3-phosphate + H+ + fa6coa,Iso-C16:0 CoA Isohexadecanoyl-CoA => 1-isohexadecanoyl-sn-glycerol 3-phosphate (14-methyl-pentadecanoyl, iso-C16) + CoA  (cytosol)
   Genes: (6666666.59080.peg.3556 and 6666666.59080.peg.1302) or 6666666.59080.peg.4567
   MetaNetX MNXR28667

96. isohexadecanoyl-1-acylglycerol-3-phosphate O-acyltransferase (ACOAAGPATI16), EC 2.3.1.51
   1-isohexadecanoyl-sn-glycerol 3-phosphate (14-methyl-pentadecanoyl, iso-C16) + fa6coa,Iso-C16:0 CoA Isohexadecanoyl-CoA => CoA + H+ + 1,2-diisohexadecanoyl-sn-glycerol 3-phosphate (14-methyl-pentadecanoyl, iso-C16)  (cytosol)
   Genes: 6666666.59080.peg.3520
   MetaNetX MNXR28676

97. isohexadecanoyl-phosphatidate cytidylyltransferase (DASYNI16), EC 2.7.7.41
   CTP + H+ + 1,2-diisohexadecanoyl-sn-glycerol 3-phosphate (14-methyl-pentadecanoyl, iso-C16) => CDP-1,2-diisohexadecanoylglycerol (14-methyl-pentadecanoyl, iso-C16) + Diphosphate  (cytosol)
   Genes: 6666666.59080.peg.302 or 6666666.59080.peg.1648
   MetaNetX MNXR80506

98. isohexadecanoyl-CDPdiacylglycerolsn-glycerol-3-phosphate 3-phosphatidyltransferase (PGSAI16), EC 2.7.8.5
   CDP-1,2-diisohexadecanoylglycerol (14-methyl-pentadecanoyl, iso-C16) + Glycerol 3-phosphate => CMP + H+ + Phosphatidylglycerophosphate (14-methylpentadecanoyl, iso-C16)  (cytosol)
   Genes: 6666666.59080.peg.1644 or 6666666.59080.peg.2323
   MetaNetX MNXR28721

99. isohexadecanoyl-Phosphatidylglycerophosphate phosphohydrolase (PGPPI16), EC 3.1.3.27
   H2O + Phosphatidylglycerophosphate (14-methylpentadecanoyl, iso-C16) => Phosphatidylglycerol (14-methylpentadecanoyl, iso-C16) + phosphate  (cytosol)
   Genes: 6666666.59080.peg.1478 or 6666666.59080.peg.575
   MetaNetX MNXR28727

100. isohexadecanoyl-CDPdiacylglycerol-serine O-phosphatidyltransferase (PSSAI16), EC 2.7.8.8
   CDP-1,2-diisohexadecanoylglycerol (14-methyl-pentadecanoyl, iso-C16) + L-serine => CMP + H+ + Phosphatidylserine (14-methyl-pentadecanoyl, iso-C16)  (cytosol)
   Genes: 6666666.59080.peg.3075
   MetaNetX MNXR28688

101. isohexadecanoyl-phosphatidylserine decarboxylase (PSDI16), EC 4.1.1.65
   H+ + Phosphatidylserine (14-methyl-pentadecanoyl, iso-C16) => CO2 + Phosphatidylethanolamine (14-methyl-pentadecanoyl, iso-C16)  (cytosol)
   Genes: 6666666.59080.peg.4699
   MetaNetX MNXR28694

102. isoheptadecanoyl-glycerol-3-phosphate O-acyltransferase (G3PATI17), EC 2.3.1.15
   Glycerol 3-phosphate + fa11coa, Iso-C17:0 CoA Isoheptadecanoyl-CoA => 1-isoheptadecanoyl-sn-glycerol 3-phosphate (15-methyl-hexadecanoyl, iso-C17) + CoA  (cytosol)
   Genes: (6666666.59080.peg.3556 and 6666666.59080.peg.1302) or 6666666.59080.peg.4567
   MetaNetX MNXR28662

103. isoheptadecanoyl-1-acylglycerol-3-phosphate O-acyltransferase (ACOAAGPATI17), EC 2.3.1.51
   1-isoheptadecanoyl-sn-glycerol 3-phosphate (15-methyl-hexadecanoyl, iso-C17) + fa11coa, Iso-C17:0 CoA Isoheptadecanoyl-CoA => CoA + 1,2-diisoheptadecanoyl-sn-glycerol 3-phosphate (15-methyl-hexadecanoyl, iso-C17)  (cytosol)
   Genes: 6666666.59080.peg.3520
   MetaNetX MNXR28672

104. isoheptadecanoyl-phosphatidate cytidylyltransferase (DASYNI17), EC 2.7.7.41
   CTP + H+ + 1,2-diisoheptadecanoyl-sn-glycerol 3-phosphate (15-methyl-hexadecanoyl, iso-C17) => CDP-1,2-diisoheptadecanoylglycerol (15-methyl-hexadecanoyl, iso-C17) + Diphosphate  (cytosol)
   Genes: 6666666.59080.peg.302 or 6666666.59080.peg.1648
   MetaNetX MNXR80501

105. isoheptadecanoyl-CDPdiacylglycerolsn-glycerol-3-phosphate 3-phosphatidyltransferase (PGSAI17), EC 2.7.8.5
   CDP-1,2-diisoheptadecanoylglycerol (15-methyl-hexadecanoyl, iso-C17) + Glycerol 3-phosphate => CMP + H+ + Phosphatidylglycerophosphate (15-methyl-hexadecanoyl, iso-C17)  (cytosol)
   Genes: 6666666.59080.peg.1644 or 6666666.59080.peg.2323
   MetaNetX MNXR28716

106. isoheptadecanoyl-Phosphatidylglycerophosphate phosphohydrolase (PGPPI17), EC 3.1.3.27
   H2O + Phosphatidylglycerophosphate (15-methyl-hexadecanoyl, iso-C17) => Phosphatidylglycerol (15-methyl-hexadecanoyl, iso-C17) + phosphate  (cytosol)
   Genes: 6666666.59080.peg.1478 or 6666666.59080.peg.575
   MetaNetX MNXR28722

107. isoheptadecanoyl-CDPdiacylglycerol-serine O-phosphatidyltransferase (PSSAI17), EC 2.7.8.8
   CDP-1,2-diisoheptadecanoylglycerol (15-methyl-hexadecanoyl, iso-C17) + L-serine => CMP + H+ + Phosphatidylserine (15-methyl-hexadecanoyl, iso-C17)  (cytosol)
   Genes: 6666666.59080.peg.3075
   MetaNetX MNXR28683

108. isoheptadecanoyl-phosphatidylserine decarboxylase (PSDI17), EC 4.1.1.65
   H+ + Phosphatidylserine (15-methyl-hexadecanoyl, iso-C17) => CO2 + Phosphatidylethanolamine (15-methyl-hexadecanoyl, iso-C17)  (cytosol)
   Genes: 6666666.59080.peg.4699
   MetaNetX MNXR28689

109. Glycerol-3-Phosphate Dehydrogenase (NAD) (G3PD1), EC 1.1.1.94
   Glycerol 3-phosphate + NAD+ <=> Dihydroxyacetone phosphate + H+ + NADH  (cytosol)
   Genes: 6666666.59080.peg.4119
   MetaNetX MNXR2438

110. Alkaline Phosphatase (ALKP), EC 3.1.3.1
   Dihydroxyacetone phosphate + H2O => glycerone + phosphate  (cytosol)
   Genes: 6666666.59080.peg.539
   MetaNetX MNXR662

111. glycerol-3-phosphate dehydrogenase (NADP) (G3PD2), EC 1.1.1.94
   Glycerol 3-phosphate + NADP+ => Dihydroxyacetone phosphate + H+ + NADPH  (cytosol)
   Genes: 6666666.59080.peg.4119
   Rhea 11099; KEGG R00844; MetaNetX MNXR99877

112. glycerol-3-phosphate dehydrogenase (ubiquinone-8) (G3PD5), EC 1.1.99.5
   Glycerol 3-phosphate + Ubiquinone-8 => Dihydroxyacetone phosphate + Ubiquinol-8  (cytosol)
   Genes: (6666666.59080.peg.2694 and 6666666.59080.peg.2693) or 6666666.59080.peg.3913
   MetaNetX MNXR69074